Glycerolipid metabolism in Streptococcus salivarius (strain JIM8777)
Subsystem of Path2Models BMID000000142064, a genome-scale metabolic model of Streptococcus salivarius (strain JIM8777). It holds 9 reactions and 9 genes.
The model assigns no subsystems; reactions are grouped by the KEGG pathway of their KEGG reaction, so a group may be only a fragment of its pathway. Arrows are two-way because the pipeline did not curate directions.

- H(+) + 3-phospho-D-glycerate + ADP <=> D-glycerate + ATP in the intracellular. ATP:(R)-glycerate 3-phosphotransferase (EC 2.7.1.31), encoded by SALIVA_RS03175.
- H(+) + UDP + 3-D-Glucosyl-1,2-diacylglycerol <=> UDP-D-glucose(2-) + 1,2-diacyl-sn-glycerol in the intracellular. UDPglucose:1,2-diacylglycerol 3-D-glucosyltransferase (EC 2.4.1.157), encoded by SALIVA_RS02860.
- H(+) + a 1,2-diacylglycerol-3-phosphate + ADP <=> ATP + 1,2-diacyl-sn-glycerol in the intracellular. ATP:1,2-diacylglycerol 3-phosphotransferase (EC 2.7.1.107), encoded by SALIVA_RS03110.
- 1,2-diacyl-sn-glycerol + phosphate <=> a 1,2-diacylglycerol-3-phosphate + H2O in the intracellular. 1,2-diacyl-sn-glycerol 3-phosphate phosphohydrolase (EC 3.1.3.4, 3.1.3.81), encoded by SALIVA_RS03110.
- a 1,2-diacylglycerol-3-phosphate + CoA <=> 1-acyl-sn-glycerol 3-phosphate + acyl-CoA in the intracellular. acyl-CoA:1-acyl-sn-glycerol-3-phosphate 2-O-acyltransferase (EC 2.3.1.51), encoded by SALIVA_RS07940.
- CoA + 1-acyl-sn-glycerol 3-phosphate <=> acyl-CoA + sn-glycerol 3-phosphate(2-) in the intracellular. acyl-CoA:sn-glycerol-3-phosphate 1-O-acyltransferase (EC 2.3.1.15), encoded by plsX or plsY.
- H(+) + ADP + glycerone phosphate <=> ATP + glycerone in the intracellular. ATP:glycerone phosphotransferase (EC 2.7.1.29), encoded by dhaL or dhaK.
- H(+) + NADH(2-) + glycerone <=> NAD(+) + alditol in the intracellular. glycerol:NAD+ 2-oxidoreductase (EC 1.1.1.1, 1.1.1.14, 1.1.1.287, 1.1.1.6, 1.1.99.22), encoded by SALIVA_RS06915.
- H(+) + glycerone + NADPH <=> NADP(+) + alditol in the intracellular. glycerol:NADP+ 2-oxidoreductase (glycerone-forming) (EC 1.1.1.-, 1.1.1.156), encoded by SALIVA_RS06915.

Genes: SALIVA_RS03175, SALIVA_RS02860, SALIVA_RS07940, plsX, plsY, dhaL, dhaK, SALIVA_RS06915, SALIVA_RS03110